One subsystem of EMBL GEMs Oceanobacillus picturae S1, a genome-scale metabolic model of Oceanobacillus picturae S1: 4 reactions.
The model file names no subsystems; reactions are grouped by the subsystem or pathway that their identifiers have in BiGG, VMH, KEGG or MetaCyc, so a group may be only a fragment of its pathway.

1. Galactosyltransferase LPS O antigen biosynthesis
   Undecaprenyl phosphate + UDPgalactose => UMP + Undecaprenyl-diphosphate-galactose  (cytosol)

2. Rhamnosyl transferase LPS O antigen biosynthesis
   DTDP-L-rhamnose + Undecaprenyl-diphosphate-galactose => DTDP + H+ + Undecaprenyl-diphosphate-galactose-rhamnose  (cytosol)

3. Mannosyl transferase LPS O antigen biosynthesis
   GDP-D-mannose + Undecaprenyl-diphosphate-galactose-rhamnose => GDP + H+ + Undecaprenyl-diphosphate-galactose-rhamnose-mannose  (cytosol)

4. Abequosyl transferase LPS O antigen biosynthesis
   Undecaprenyl-diphosphate-galactose-rhamnose-mannose + CDP-abequose => CDP + H+ + Undecaprenyl diphosphate galactose-rhamnose-mannose-abequose  (cytosol)

Subsystem: Lipopolysaccharide Biosynthesis / Recycling